Naphthalene degradation in 'Nostoc azollae' 0708
Subsystem of "'Nostoc azollae' 0708" (bernardnguyen/RetSynth), a genome-scale metabolic model of 'Nostoc azollae' 0708. It holds 5 reactions and 1 gene.
The model file names no subsystems; reactions are grouped by the subsystem or pathway that their identifiers have in BiGG, VMH, KEGG or MetaCyc, so a group may be only a fragment of its pathway.

reaction | equation | compartment | EC | gene rule | PMID
rxn04723 | H2O + NAD + 3-Methylsalicylaldehyde ⇌ NADH + 2 H+ + 3-Methylsalicylate | cytosol | 1.2.1.- | 551115_._6_._peg_._3840 | -
rxn04737 | H2O + NAD + 2-Naphthaldehyde ⇌ NADH + 2 H+ + 2-Naphthoic acid | cytosol | 1.2.1.- | 551115_._6_._peg_._3840 | -
rxn04727 | H2O + NAD + 1-Naphthaldehyde ⇌ NADH + 2 H+ + 1-Naphthoic acid | cytosol | 1.2.1.- | 551115_._6_._peg_._3840 | -
salicylaldehyde:NAD+ oxidoreductase | H2O + NAD + Salicylaldehyde ⇌ NADH + 2 H+ + SALC | cytosol | 1.2.1.-, 1.2.1.65 | 551115_._6_._peg_._3840 | -
rxn04744 | H2O + NAD + 4-Hydroxymethylsalicylaldehyde ⇌ NADH + 2 H+ + 4-Hydroxymethylsalicylate | cytosol | 1.2.1.- | 551115_._6_._peg_._3840 | -